One subsystem of 2702.105 (emmamglass/bacterialvaginosis_interactions), a genome-scale metabolic model of Gardnerella vaginalis: 9 reactions and 5 genes.
The model file names no subsystems; reactions are grouped by the subsystem or pathway that their identifiers have in BiGG, VMH, KEGG or MetaCyc, so a group may be only a fragment of its pathway.
The model names genes by KEGG entries, such as rha:RHA1_ro06665. These are probably homologs, not this organism's own genes.

1. Aminodeoxychorismate Synthase, EC 2.6.1.85
   L-Glutamine + Chorismate <=> L-Glutamate + ADC  (cytosol)
   Genes: rha:RHA1_ro06665 or hco:LOKO_02855

2. 7,8-dihydrofolate synthetase, EC 6.3.2.12, 6.3.2.17
   Dihydropteroate + ATP + L-Glutamate => ADP + Phosphate + H+ + Dihydrofolate  (cytosol)
   Genes: gvg:HMPREF0421_21186

3. 4-amino-4-deoxychorismate pyruvate-lyase, EC 4.1.3.38
   ADC => Pyruvate + H+ + ABEE  (cytosol)

4. Dihydroneopterin Aldolase, EC 4.1.2.25
   Dihydroneopterin <=> Glycolaldehyde + 6-hydroxymethyl dihydropterin  (cytosol)
   Genes: gvg:HMPREF0421_20443

5. 2-amino-4-hydroxy-6-hydroxymethyldihydropteridine diphosphokinase, EC 2.7.6.3
   6-hydroxymethyl dihydropterin + ATP <=> 2-Amino-4-hydroxy-6-hydroxymethyl-7-8-dihydropteridinediphosphate + AMP + 2 H+  (cytosol)
   Genes: gvg:HMPREF0421_20443

6. Gtp 8,9-Hydrolase, EC 3.5.4.16
   H2O + GTP => Formamidopyrimidine nucleoside triphosphate + H+  (cytosol)
   Genes: ful:C4N20_06915

7. Formamidopyrimidine Nucleoside Triphosphate Amidohydrolase, EC 3.5.4.16
   H2O + Formamidopyrimidine nucleoside triphosphate <=> 2,5-Diaminopyrimidine nucleoside triphosphate + Formate + H+  (cytosol)
   Genes: ful:C4N20_06915

8. 2,5-Diaminopyrimidine Nucleoside Triphosphate Mutase, EC 3.5.4.16
   2,5-Diaminopyrimidine nucleoside triphosphate <=> 2,5-Diamino-6-(5'-triphosphoryl-3',4'-trihydroxy-2'-oxopentyl)- amino-4-oxopyrimidine  (cytosol)
   Genes: ful:C4N20_06915

9. 2-Amino-4-Hydroxy-6-(Erythro-1,2,3-Trihydroxypropyl) Dihydropteridine Triphosphate Hydrolase, EC 3.5.4.16
   2,5-Diamino-6-(5'-triphosphoryl-3',4'-trihydroxy-2'-oxopentyl)- amino-4-oxopyrimidine => 7,8-Dihydroneopterin 3'-triphosphate + H2O  (cytosol)
   Genes: ful:C4N20_06915

Genes: rha:RHA1_ro06665, hco:LOKO_02855, gvg:HMPREF0421_20443, ful:C4N20_06915, gvg:HMPREF0421_21186

Subsystem: Folate biosynthesis